# Glycine, serine and threonine metabolism - Burkholderia sp. HB1
KEGG pathway buq00260
Organism: Burkholderia sp. HB1 (Prokaryotes > Bacteria > Betaproteobacteria > Burkholderia)
Projected from a reference pathway through KEGG orthologs, so not all of it need apply to this organism.
Class: Metabolism > Amino acid metabolism

Betaine degradation, bacteria, betaine => pyruvate (module M00975, complete in this genome)
1) Betaine => N,N-Dimethylglycine. Betaine + NADH + H+ + Oxygen <=> N,N-Dimethylglycine + NAD+ + Formaldehyde + H2O (R13016, EC 1.14.13.251). Catalysed by glycine betaine monooxygenase A: AC233_33670; glycine betaine monooxygenase B: AC233_33675.
2) N,N-Dimethylglycine => Sarcosine. N,N-Dimethylglycine + 2 Oxidized ferredoxin + H2O <=> Sarcosine + Formaldehyde + 2 Reduced ferredoxin + 2 H+ (R13028, EC 1.5.7.3). Catalysed by N,N-dimethylglycine/sarcosine dehydrogenase: AC233_33650; N,N-dimethylglycine/sarcosine dehydrogenase ferredoxin subunit: AC233_33655; N,N-dimethylglycine/sarcosine catabolism electron transfer flavoprotein subunit alpha: AC233_33660; N,N-dimethylglycine/sarcosine catabolism electron transfer flavoprotein subunit beta: AC233_33665.
3) Sarcosine => Glycine. Sarcosine + H2O + Oxygen <=> Glycine + Formaldehyde + Hydrogen peroxide (R00610, EC 1.5.3.1). Catalysed by sarcosine oxidase, subunit alpha: AC233_33415; sarcosine oxidase, subunit beta: AC233_33405; sarcosine oxidase, subunit delta: AC233_33410; sarcosine oxidase, subunit gamma: AC233_33420. Alternatively: Sarcosine + Tetrahydrofolate + Oxygen <=> Glycine + 5,10-Methylenetetrahydrofolate + Hydrogen peroxide (R12967, EC 1.5.3.24). Catalysed by sarcosine oxidase, subunit alpha: AC233_33415; sarcosine oxidase, subunit beta: AC233_33405; sarcosine oxidase, subunit delta: AC233_33410; sarcosine oxidase, subunit gamma: AC233_33420. Alternatively: Sarcosine + 2 Oxidized ferredoxin + H2O <=> Glycine + Formaldehyde + 2 Reduced ferredoxin + 2 H+ (R13029, EC 1.5.7.3). Catalysed by N,N-dimethylglycine/sarcosine dehydrogenase: AC233_33650; N,N-dimethylglycine/sarcosine dehydrogenase ferredoxin subunit: AC233_33655; N,N-dimethylglycine/sarcosine catabolism electron transfer flavoprotein subunit alpha: AC233_33660; N,N-dimethylglycine/sarcosine catabolism electron transfer flavoprotein subunit beta: AC233_33665.
4) Glycine <=> L-Serine. 5,10-Methylenetetrahydrofolate + Glycine + H2O <=> Tetrahydrofolate + L-Serine (R00945, EC 2.1.2.1). Catalysed by glycine hydroxymethyltransferase: glyA (AC233_02615), glyA (AC233_33635).
5) L-Serine => Pyruvate. L-Serine <=> Pyruvate + Ammonia (R00220, EC 4.3.1.17, 4.3.1.19). Catalysed by L-serine dehydratase: AC233_17585, AC233_33400; threonine dehydratase: AC233_02005, AC233_07700, AC233_08675, eutB (AC233_27910).

Threonine biosynthesis, aspartate => homoserine => threonine (module M00018, complete in this genome)
1) L-Aspartate => 4-Phospho-L-aspartate. ATP + L-Aspartate <=> ADP + 4-Phospho-L-aspartate (R00480, EC 2.7.2.4). Catalysed by aspartate kinase: AC233_11360.
2) 4-Phospho-L-aspartate => L-Aspartate 4-semialdehyde. L-Aspartate 4-semialdehyde + Orthophosphate + NADP+ <=> 4-Phospho-L-aspartate + NADPH + H+ (R02291, EC 1.2.1.11). Catalysed by aspartate-semialdehyde dehydrogenase: AC233_25440.
3) L-Aspartate 4-semialdehyde <=> L-Homoserine. L-Homoserine + NAD+ <=> L-Aspartate 4-semialdehyde + NADH + H+ (R01773, EC 1.1.1.3). Catalysed by homoserine dehydrogenase: AC233_07380. Alternatively: L-Homoserine + NADP+ <=> L-Aspartate 4-semialdehyde + NADPH + H+ (R01775, EC 1.1.1.3). Catalysed by homoserine dehydrogenase: AC233_07380.
4) L-Homoserine => O-Phospho-L-homoserine. ATP + L-Homoserine <=> ADP + O-Phospho-L-homoserine (R01771, EC 2.7.1.39). Catalysed by homoserine kinase type II: AC233_25235.
5) O-Phospho-L-homoserine => L-Threonine. O-Phospho-L-homoserine + H2O <=> L-Threonine + Orthophosphate (R01466, EC 4.2.3.1). Catalysed by threonine synthase: AC233_07385.

Ectoine degradation, ectoine => aspartate (module M00919, complete in this genome)
1) Ectoine => N(alpha)-Acetyl-L-2,4-diaminobutyrate. Ectoine + H2O <=> N(alpha)-Acetyl-L-2,4-diaminobutyrate (R09800, EC 3.5.4.44). Catalysed by ectoine hydrolase: AC233_27920.
2) N(alpha)-Acetyl-L-2,4-diaminobutyrate => L-2,4-Diaminobutanoate. N(alpha)-Acetyl-L-2,4-diaminobutyrate + H2O <=> L-2,4-Diaminobutanoate + Acetate (R09801, EC 3.5.1.125). Catalysed by N2-acetyl-L-2,4-diaminobutanoate deacetylase: AC233_27925.
3) L-2,4-Diaminobutanoate => L-Aspartate 4-semialdehyde. L-Glutamate + L-Aspartate 4-semialdehyde <=> 2-Oxoglutarate + L-2,4-Diaminobutanoate (R06977, EC 2.6.1.76). Catalysed by L-2,4-diaminobutyrate transaminase: AC233_06790, AC233_27940.
4) L-Aspartate 4-semialdehyde => L-Aspartate. L-Aspartate 4-semialdehyde + NAD+ + H2O <=> L-Aspartate + NADH + H+ (R09805, EC 1.2.1.-). Catalysed by aspartate-semialdehyde dehydrogenase: AC233_27935.

Serine biosynthesis, glycerate-3P => serine (module M00020, complete in this genome)
1) 3-Phospho-D-glycerate <=> 3-Phosphonooxypyruvate. 3-Phospho-D-glycerate + NAD+ <=> 3-Phosphonooxypyruvate + NADH + H+ (R01513, EC 1.1.1.95). Catalysed by D-3-phosphoglycerate dehydrogenase / 2-oxoglutarate reductase: AC233_00450.
2) 3-Phosphonooxypyruvate <=> O-Phospho-L-serine. O-Phospho-L-serine + 2-Oxoglutarate <=> 3-Phosphonooxypyruvate + L-Glutamate (R04173, EC 2.6.1.52). Catalysed by phosphoserine aminotransferase: AC233_13525.
3) O-Phospho-L-serine => L-Serine. O-Phospho-L-serine + H2O <=> L-Serine + Orthophosphate (R00582, EC 3.1.3.3). Catalysed by phosphoserine phosphatase: AC233_07620.

Betaine biosynthesis, choline => betaine (module M00555, complete in this genome)
1) Choline => Betaine aldehyde. Choline + Acceptor <=> Betaine aldehyde + Reduced acceptor (R01025, EC 1.1.99.1). Catalysed by choline dehydrogenase: AC233_33580.
2) Betaine aldehyde => Betaine. Betaine aldehyde + NAD+ + H2O <=> Betaine + NADH + 2 H+ (R02565, EC 1.2.1.8). Catalysed by betaine-aldehyde dehydrogenase: AC233_20870, AC233_33585. Alternatively: Betaine aldehyde + NADP+ + H2O <=> Betaine + NADPH + 2 H+ (R02566, EC 1.2.1.8). Catalysed by betaine-aldehyde dehydrogenase: AC233_20870, AC233_33585.

Glycine cleavage system (module M00621, complete in this genome)
1) Glycine + Lipoylprotein <=> [Protein]-S8-aminomethyldihydrolipoyllysine + CO2 (R03425, EC 1.4.4.2). Catalysed by glycine cleavage system P protein (glycine dehydrogenase): AC233_17575.
2) [Protein]-S8-aminomethyldihydrolipoyllysine + Tetrahydrofolate <=> Dihydrolipoylprotein + 5,10-Methylenetetrahydrofolate + Ammonia (R04125, EC 2.1.2.10). Catalysed by glycine cleavage system T protein (aminomethyltransferase): AC233_17565.
3) Dihydrolipoylprotein => Lipoylprotein. Dihydrolipoylprotein + NAD+ <=> Lipoylprotein + NADH + H+ (R03815, EC 1.8.1.4). Catalysed by dihydrolipoyl dehydrogenase: AC233_09420, AC233_11790, AC233_27495.
4) From the substrate of step 2: Glycine + Tetrahydrofolate => Ammonia + 5,10-Methylenetetrahydrofolate. Glycine + Tetrahydrofolate + NAD+ <=> 5,10-Methylenetetrahydrofolate + Ammonia + CO2 + NADH + H+ (R01221, EC 1.4.1.27). Catalysed by glycine cleavage system P protein (glycine dehydrogenase): AC233_17575; dihydrolipoyl dehydrogenase: AC233_09420, AC233_11790, AC233_27495; glycine cleavage system T protein (aminomethyltransferase): AC233_17565; glycine cleavage system H protein: AC233_17570.

Further reactions
* 5-Hydroxyectoine <=> (2S,3S)-2-Acetamido-3-hydroxy-4-aminobutyrate. 5-Hydroxyectoine + H2O <=> (2S,3S)-2-Acetamido-3-hydroxy-4-aminobutyrate (R13638, EC 3.5.4.44). Catalysed by ectoine hydrolase: AC233_27920.
* (2S,3S)-2-Acetamido-3-hydroxy-4-aminobutyrate => 4-Amino-L-allothreonine. (2S,3S)-2-Acetamido-3-hydroxy-4-aminobutyrate + H2O <=> 4-Amino-L-allothreonine + Acetate (R13639, EC 3.5.1.125). Catalysed by N2-acetyl-L-2,4-diaminobutanoate deacetylase: AC233_27925.
* L-Threonine <=> Glycine. L-Threonine <=> Glycine + Acetaldehyde (R00751, EC 4.1.2.48). Catalysed by threonine aldolase: AC233_12640, AC233_23880.
* Glycine <=> L-2-Amino-3-oxobutanoic acid. Acetyl-CoA + Glycine <=> CoA + L-2-Amino-3-oxobutanoic acid (R00371, EC 2.3.1.29). Catalysed by glycine C-acetyltransferase: AC233_26140.
* Glycine <=> Glyoxylate. Glycine + 2-Oxoglutarate <=> Glyoxylate + L-Glutamate (R00372, EC 2.6.1.44). Catalysed by alanine-glyoxylate transaminase / serine-glyoxylate transaminase / serine-pyruvate transaminase: AC233_26030.
* Glycine <=> L-Allothreonine. L-Allothreonine <=> Glycine + Acetaldehyde (R06171, EC 4.1.2.48). Catalysed by threonine aldolase: AC233_12640, AC233_23880.
* L-Allothreonine => L-2-Amino-3-oxobutanoic acid. L-Allothreonine + NADP+ <=> L-2-Amino-3-oxobutanoic acid + NADPH + H+ (R10851, EC 1.1.1.381). Catalysed by 3-hydroxy acid dehydrogenase / malonic semialdehyde reductase: AC233_02610.
* L-Threonine => 2-Oxobutanoate. L-Threonine <=> 2-Oxobutanoate + Ammonia (R00996, EC 4.3.1.19). Catalysed by threonine dehydratase: AC233_02005, AC233_07700, AC233_08675, eutB.
* L-Threonine => L-2-Amino-3-oxobutanoic acid. L-Threonine + NAD+ <=> L-2-Amino-3-oxobutanoic acid + NADH + H+ (R01465, EC 1.1.1.103). Catalysed by threonine 3-dehydrogenase: tdh (AC233_26135).
* L-Serine <=> Hydroxypyruvate. L-Serine + Pyruvate <=> Hydroxypyruvate + L-Alanine (R00585, EC 2.6.1.51). Catalysed by alanine-glyoxylate transaminase / serine-glyoxylate transaminase / serine-pyruvate transaminase: AC233_26030.
* L-Serine <=> Glycine. L-Serine + Glyoxylate <=> Hydroxypyruvate + Glycine (R00588, EC 2.6.1.45). Catalysed by alanine-glyoxylate transaminase / serine-glyoxylate transaminase / serine-pyruvate transaminase: AC233_26030.
* L-Serine <=> D-Serine (R00589, EC 5.1.1.10). Catalysed by amino-acid racemase: AC233_11835.
* L-Serine => Phosphatidylserine. CDP-diacylglycerol + L-Serine <=> CMP + Phosphatidylserine (R01800, EC 2.7.8.8). Catalysed by CDP-diacylglycerol---serine O-phosphatidyltransferase: AC233_05320.
* L-Serine => L-Tryptophan. L-Serine + Indoleglycerol phosphate <=> L-Tryptophan + D-Glyceraldehyde 3-phosphate + H2O (R02722, EC 4.2.1.20). Catalysed by tryptophan synthase alpha chain: AC233_25410; tryptophan synthase beta chain: AC233_25420.
* D-Glycerate <=> Hydroxypyruvate. D-Glycerate + NAD+ <=> Hydroxypyruvate + NADH + H+ (R01388, EC 1.1.1.81). Catalysed by glyoxylate/hydroxypyruvate/2-ketogluconate reductase: AC233_08875, AC233_13165; glyoxylate/hydroxypyruvate reductase: AC233_01095, AC233_24380.
* D-Glycerate <=> Hydroxypyruvate. D-Glycerate + NADP+ <=> Hydroxypyruvate + NADPH + H+ (R01392, EC 1.1.1.79, 1.1.1.81). Catalysed by glyoxylate/hydroxypyruvate/2-ketogluconate reductase: AC233_08875, AC233_13165; glyoxylate/hydroxypyruvate reductase: AC233_01095, AC233_24380.
* D-Glycerate => 2-Phospho-D-glycerate. D-Glycerate + ATP <=> 2-Phospho-D-glycerate + ADP (R08572, EC 2.7.1.165). Catalysed by glycerate 2-kinase: AC233_07800.
* 2-Phospho-D-glycerate <=> 3-Phospho-D-glycerate (R01518, EC 5.4.2.11). Catalysed by 2,3-bisphosphoglycerate-dependent phosphoglycerate mutase: gpmA (AC233_01515); 2,3-bisphosphoglycerate-dependent phosphoglycerate mutase: AC233_15210.

Modules complete in this genome
* Serine biosynthesis, glycerate-3P => serine (M00020)
* Threonine biosynthesis, aspartate => homoserine => threonine (M00018)
* Betaine biosynthesis, choline => betaine (M00555)
* Glycine cleavage system (M00621)
* Betaine degradation, bacteria, betaine => pyruvate (M00975)
* Ectoine degradation, ectoine => aspartate (M00919)
